A KEGG organism pathway
Organism: Corynebacterium pseudotuberculosis 42/02-A (Prokaryotes > Bacteria > Actinomycetota > Corynebacterium)
Projected from a reference pathway through KEGG orthologs, so not all of it need apply to this organism.

## Reactions
L-Selenocysteine => L-Alanine + Hydrogen selenide. L-Selenocysteine + Reduced acceptor <=> Hydrogen selenide + L-Alanine + Acceptor (R03599, EC 4.4.1.16). Catalysed by cysteine desulfurase / selenocysteine lyase: csdA (Cp4202_1079).
Selenohomocysteine => L-Selenomethionine. Selenohomocysteine + 5-Methyltetrahydropteroyltri-L-glutamate <=> L-Selenomethionine + Tetrahydropteroyltri-L-glutamate (R09365, EC 2.1.1.13). Catalysed by 5-methyltetrahydrofolate--homocysteine methyltransferase: metH (Cp4202_1039).
L-Selenomethionine => Selenomethionyl-tRNA(Met). ATP + L-Selenomethionine + tRNA(Met) <=> AMP + Diphosphate + Selenomethionyl-tRNA(Met) (R04773, EC 6.1.1.10). Catalysed by methionyl-tRNA synthetase: metG (Cp4202_0672).
Selenite => Hydrogen selenide. Hydrogen selenide + 3 NADP+ + 3 H2O <=> Selenite + 3 NADPH + 5 H+ (R03596, EC 1.8.1.9). Catalysed by thioredoxin reductase (NADPH): trxB (Cp4202_2093).
Methylselenic acid => Methaneselenol. 2 NADPH + 2 H+ + Methylselenic acid <=> 2 NADP+ + 2 H2O + Methaneselenol (R09372, EC 1.8.1.9). Catalysed by thioredoxin reductase (NADPH): trxB.

This pathway is Selenocompound metabolism - Corynebacterium pseudotuberculosis 42/02-A.
KEGG pathway cos00450
Class: Metabolism > Metabolism of other amino acids
